Transport, Outer Membrane in an organism or community that the file does not name
Subsystem of SRR9206468.asm1 (Gibbons-Lab/2021_microbiome_course_data), a genome-scale metabolic model of an organism or community that the file does not name. It holds 38 reactions and 8 genes.
The model file names no subsystems; reactions are grouped by the subsystem or pathway that their identifiers have in BiGG, VMH, KEGG or MetaCyc, so a group may be only a fragment of its pathway.

reaction | equation | compartment | EC | gene rule | PMID
14GLUCANtexi: 1,4-alpha-D-glucan transport via diffusion (extracellular to periplasm) irreversible | 1,4-alpha-D-glucan [extracellular space] → 1,4-alpha-D-glucan [periplasm] | several | 2.4.1.161 | - | -
25DKGLCNtex: 2 5 diketo D gluconate transport via diffusion  extracellular to periplasm | 2,5-diketo-D-gluconate [extracellular space] ⇌ 2,5-diketo-D-gluconate [periplasm] | several | - | - | -
3MBtex: 3-methylbutanoic acid transport via diffusion (extracellular to periplasm) | 3-Methylbutanoic acid [extracellular space] ⇌ 3-Methylbutanoic acid [periplasm] | several | - | - | -
4OXPTNtex: 4 Oxopentanoate transport via diffusion | 4 Oxopentanoate [extracellular space] ⇌ 4 Oxopentanoate [periplasm] | several | - | - | -
APCtex: Ampicilin transport  extracellular | Ampicillin [extracellular space] ⇌ Ampicillin [periplasm] | several | - | - | -
ASO4tex: Arsenate transporter (extracellular to periplasm) | Arsenate [extracellular space] ⇌ Arsenate [periplasm] | several | - | - | -
CARNtex: L Carnosine transport via diffusion  extracellular to periplasm | L-Carnosine [extracellular space] ⇌ L-Carnosine [periplasm] | several | - | - | -
CMtpp: Chloramphenicol transport via TolC system | Chloramphenicol [periplasm] + H+ [periplasm] → Chloramphenicol [extracellular space] + H+ [cytosol] | several | - | k141_135_8 or (k141_14_244 and k141_94_70) or (k141_87_31 and k141_94_70) or (k141_14_245 and k141_87_31 and k141_94_70) | -
COt_1: Co transport via diffusion (extracellular to periplasm) | Carbon monoxide [extracellular space] ⇌ Carbon monoxide [periplasm] | several | - | none (spontaneous) | -
CU2tonex: Cupper transport via ton system  extracellular | Copper [extracellular space] + H+ [periplasm] → Copper [periplasm] + H+ [cytosol] | several | - | k141_14_133 | -
DOXRBCNtpp: Doxorubicin transport via TolC system | Doxorubicin [periplasm] + H+ [periplasm] → Doxorubicin [extracellular space] + H+ [cytosol] | several | - | (k141_14_244 and k141_94_70) or (k141_87_31 and k141_94_70) | -
FE3DCITtonex: Ferric-dicitrate transport via ton system (extracellular) | Fe(III)dicitrate [extracellular space] + H+ [periplasm] → Fe(III)dicitrate [periplasm] + H+ [cytosol] | several | - | k141_148_119 or k141_14_133 | -
FEENTERtonex: Fe-enterobactin transport via ton system (extracellular) | Fe-enterobactin [extracellular space] + H+ [periplasm] → Fe-enterobactin [periplasm] + H+ [cytosol] | several | - | k141_148_119 and k141_14_133 | -
FUSAtpp: Fusidic acid transport via TolC system | Fusidic acid [periplasm] + H+ [periplasm] → Fusidic acid [extracellular space] + H+ [cytosol] | several | - | (k141_14_244 and k141_94_70) or (k141_87_31 and k141_94_70) | -
HCO3tex: Bicarbonate transport via diffusion (extracellular to periplasm) | Bicarbonate [extracellular space] ⇌ Bicarbonate [periplasm] | several | - | - | -
HPAtexi: Heptanoate transport via diffusion  extracellular to periplasm | Heptanoate [extracellular space] → Heptanoate [periplasm] | several | - | - | -
MALTtexi: MaltoseMaltotriose transport via diffusion (extracellular to periplasm) irreversible | Maltose [extracellular space] → Maltose [periplasm] | several | - | - | -
M_Xylt1: M xylene  outer membrane porin transport | M-Xylene [extracellular space] ⇌ M-Xylene [periplasm] | several | - | - | -
PHEHPAtexi: 7 Phenylheptanoic acid transport via diffusion  extracellular to periplasm | 7 Phenylheptanoic acid [extracellular space] → 7 Phenylheptanoic acid [periplasm] | several | - | - | -
PHEHXAtexi: 6 Phenylhexanoic transport via diffusion  extracellular to periplasm | 6 Phenylhexanoic acid [extracellular space] → 6 Phenylhexanoic acid [periplasm] | several | - | - | -
PHEOCTAtexi: 8 Phenyloctanoic acid transport via diffusion  extracellular to periplasm | 8 Phenyloctanoic acid [extracellular space] → 8 Phenyloctanoic acid [periplasm] | several | - | - | -
PHEPTtexi: 5 Phenylvaleric acid transport via diffusion  extracellular to periplasm | 5 phenylvaleric acid [extracellular space] → 5 phenylvaleric acid [periplasm] | several | - | - | -
PTAtex: Pentanoate transport via diffusion (extracellular to periplasm) | Pentanoate [extracellular space] ⇌ Pentanoate [periplasm] | several | - | - | -
P_Xylt1: P xylene  outer membrane porin transport | P-methyltoluene [extracellular space] ⇌ P-methyltoluene [periplasm] | several | - | - | -
RHA70tex: R 3 Hydroxy acid transport diffusion C70  extracellular to periplasm | 3 hydroxyheptanoic acid [periplasm] ⇌ 3 hydroxyheptanoic acid [extracellular space] | several | - | - | -
RHAP50tex: R 3 Hydroxyphenyl acid transport diffusion C50  extracellularperiplasm | 3 Hydroxy 5 phenylpentanoic acic [periplasm] ⇌ 3 Hydroxy 5 phenylpentanoic acic [extracellular space] | several | - | - | -
RHAP60tex: R 3 Hydroxyphenyl acid transport diffusion C60  extracellularperiplasm | 3 Hydroxy 6 phenylhexanoic acid [periplasm] ⇌ 3 Hydroxy 6 phenylhexanoic acid [extracellular space] | several | - | - | -
RHAP70tex: R 3 Hydroxyphenyl acid transport diffusion C70  extracellularperiplasm | 3 Hydroxy 7 phenylheptanoic acid [periplasm] ⇌ 3 Hydroxy 7 phenylheptanoic acid [extracellular space] | several | - | - | -
RHAP80tex: R 3 Hydroxyphenyl acid transport diffusion C80  extracellularperiplasm | 3 Hydroxy 8 phenyloctanoic acid [periplasm] ⇌ 3 Hydroxy 8 phenyloctanoic acid [extracellular space] | several | - | - | -
SALCHS4FEtonex: Salmochelin S4 Fe III transport via ton system extracellular | H+ [periplasm] + Salmochelin-S4-Fe-III [extracellular space] → H+ [cytosol] + Salmochelin-S4-Fe-III [periplasm] | several | - | k141_148_115 | -
SHEMEtonex: Siroheme ton dependend transport system  extracellular to periplasm | H+ [periplasm] + Siroheme [extracellular space] → H+ [cytosol] + Siroheme [periplasm] | several | - | k141_14_133 | -
TNTtex: Trinitrotoluene transport via diffusion  extracellular to periplasm  irreversible | 2 4 6 Trinitrotoluene [extracellular space] → 2 4 6 Trinitrotoluene [periplasm] | several | - | - | -
TOLtex: Toluene  outer membrane porin transport | Toluene [extracellular space] ⇌ Toluene [periplasm] | several | - | - | -
TTRCYCtpp: Tetracycline transport via TolC system | H+ [periplasm] + Tetracycline [periplasm] → H+ [cytosol] + Tetracycline [extracellular space] | several | - | k141_135_8 or (k141_14_244 and k141_94_70) or (k141_87_31 and k141_94_70) or (k141_14_245 and k141_87_31 and k141_94_70) | -
NOVBCNtex: Novobiocin transport via diffusion (extracellular to periplasm) | Novobiocin [extracellular space] ⇌ Novobiocin [periplasm] | several | - | none (spontaneous) | -
NOVBCNtpp: Novobiocin transport via TolC system | H+ [periplasm] + Novobiocin [periplasm] → H+ [cytosol] + Novobiocin [extracellular space] | several | - | (k141_14_244 and k141_94_70) or (k141_87_31 and k141_94_70) | -
PHEMEtiex: Protoheme transport irreversible out via diffusion (periplasm to extracellular) | Protoheme [periplasm] → Protoheme [extracellular space] | several | - | - | -
PHEMEtonex: Heme ton dependend transport system  extracellular to periplasm | H+ [periplasm] + Protoheme [extracellular space] → H+ [cytosol] + Protoheme [periplasm] | several | - | k141_14_133 | -

Genes: k141_135_8, k141_14_244, k141_94_70, k141_87_31, k141_14_245, k141_14_133, k141_148_119, k141_148_115